TRANSPORT, GOLGI APPARATUS in an organism or community that the file does not name
Subsystem of AUG25_reduced_model_CF_WT_P6_Bio141 (LewisLabUCSD/iCHO3K), a genome-scale metabolic model of an organism or community that the file does not name. It holds 41 reactions and 27 genes.

1. N-acetyl-glucosamine golgi transport (ACGAMtg)
   n-acetyl-d-glucosamine [Golgi apparatus] <=> n-acetyl-d-glucosamine [cytosol]
   Genes: Abcc1

2. acetate transport, Golgi apparatus (ACtg)
   acetate [cytosol] <=> acetate [Golgi apparatus]
   Genes: Slc16a13

3. ceramide transport protein (CERT1gt)
   n-acylsphingosine [cytosol] <=> n-acylsphingosine [Golgi apparatus]
   Genes: Cert1

4. Alkaline Ceramidase 2 (Acer2) Or Alkaline Ceramidase 3 (Acer3) (ACER21g)
   h2o + n-acylsphingosine => r total + sphingosine  (Golgi apparatus)
   Genes: Acer2 or Acer3

5. Fatty Acid Intracellular Transport (Rtotaltg)
   rtotal c [cytosol] <=> r total [Golgi apparatus]

6. Sphingosine Intracellular Transport (SPHINGStg)
   sphingosine cytosol [cytosol] <=> sphingosine [Golgi apparatus]

7. ceramide transport protein (CERT2gt)
   d-glucosyl-n-acylsphingosine [cytosol] <=> d-glucosyl-n-acylsphingosine [Golgi apparatus]
   Genes: Cert1

8. CMP-Sia Golgi transport via CMP antiport (CMPACNAtg)
   cmp c9h12n3o8p [Golgi apparatus] + cmp-n-acetylneuraminate [cytosol] <=> cmp-n-acetylneuraminate [Golgi apparatus] + cmp c9h12n3o8p [cytosol]
   Genes: Slc35a1

9. CO2 Golgi transport (CO2tg)
   co2 [cytosol] <=> co2 [Golgi apparatus]

10. CoA transport in Golgi via diffusion (COAtg)
   coenzyme a [cytosol] <=> coenzyme a [Golgi apparatus]

11. digalside hs intracellular transport (DIGALSIDEtg)
   digalactosylceramide [cytosol] <=> digalactosylceramide [Golgi apparatus]

12. F1alpha transport (from golgi to lysosome) (F1Atg)
   f1alpha [Golgi apparatus] <=> f1alpha [lysosome]

13. blood group intracellular transport (FUCFUCFUCGALACGLCGAL14ACGLCGALGLUSIDEtg)
   (gal)3 (glc)1 (glcnac)2 (lfuc)3 (cer)1 (14) [Golgi apparatus] <=> (gal)3 (glc)1 (glcnac)2 (lfuc)3 (cer)1 (14) [cytosol]

14. GDPFuc Golgi transport via GMP antiport (GDPFUCtg)
   gdp-l-fucose [cytosol] + gmp c10h12n5o8p [Golgi apparatus] <=> gdp-l-fucose [Golgi apparatus] + gmp c10h12n5o8p [cytosol]
   Genes: Slc35c1

15. GDP cytosol - golgi transport (GDPtg)
   gdp c10h12n5o11p2 [cytosol] <=> gdp c10h12n5o11p2 [Golgi apparatus]

16. glucose transport, Golgi apparatus (GLCtg)
   d-glucose [cytosol] <=> d-glucose [Golgi apparatus]
   Genes: Slc2a1 or Slc50a1

17. H2O transport, Golgi apparatus (H2Otg)
   h2o [cytosol] <=> h2o [Golgi apparatus]

18. HMR_6578
   atp c10h12n5o13p3 [Golgi apparatus] <=> atp c10h12n5o13p3 [cytosol]
   Genes: Arcn1 or Cope or Copa or Copb1 or Copg2 or Copg1 or Copb2

19. HMR_7743
   proton [cytosol] + gdp c10h12n5o11p2 [cytosol] <=> proton [Golgi apparatus] + gdp c10h12n5o11p2 [Golgi apparatus]
   Genes: Kpna6 or Xpo7 or Xpo6

20. mannose efflux from Golgi apparatus (MANtg)
   d-mannose [Golgi apparatus] => d-mannose [cytosol]

21. oagd3 hs intracellular transport (OAGD3tg)
   9-o-acetylated gd3 [cytosol] <=> 9-o-acetylated gd3 [Golgi apparatus]

22. 3'-Phosphoadenylyl sufate Golgi transport (PAPStg)
   3'-phosphoadenosine 5'-phosphosulfate; (2r,3s,4r,5r)-5-(6-amino-9h-purin-9-yl)-4-hydroxy-2-({[(sulfonatooxy)phosphinato]oxy}methyl)oxolan-3-yl phosphate [cytosol] <=> 3'-phosphoadenosine 5'-phosphosulfate; (2r,3s,4r,5r)-5-(6-amino-9h-purin-9-yl)-4-hydroxy-2-({[(sulfonatooxy)phosphinato]oxy}methyl)oxolan-3-yl phosphate [Golgi apparatus]
   Genes: Slc35b2

23. adenosine 3',5'-bisphosphate Golgi transport (PAPtg)
   adenosine 3',5'-bismonophosphate [Golgi apparatus] => adenosine 3',5'-bismonophosphate [cytosol]

24. phosphate transport, Golgi apparatus (PItg)
   phosphate [Golgi apparatus] => phosphate [cytosol]

25. SameRxns108
   1-phosphatidyl-1d-myo-inositol(1-) [Golgi apparatus] <=> 1-phosphatidyl-1d-myo-inositol(1-) [cytosol]

26. SameRxns109
   phosphatidylinositol 4,5-bisphosphate [Golgi apparatus] <=> phosphatidylinositol 4,5-bisphosphate [cytosol]

27. SameRxns148
   trihexosyl ceramide [cytosol] <=> trihexosyl ceramide [Golgi apparatus]

28. SameRxns165
   atp c10h12n5o13p3 [Golgi apparatus] <=> atp c10h12n5o13p3 [extracellular space]

29. Ser/Thr transport (from golgi to lysosome) (Ser_Thrtg)
   protein-linked serine or threonine residue (o-glycosylation site) [Golgi apparatus] <=> protein-linked serine or threonine residue (o-glycosylation site) [lysosome]

30. Xyl-L-Ser (protein) transport from endoplasmic reticulum to Golgi apparatus (XSERtg)
   xyl-l-ser (protein) [endoplasmic reticulum] => xyl-l-ser (protein) [Golgi apparatus]

31. Phytoceramide Transport, Golgi Apparatus (PHCRMtg)
   phytoceramide [cytosol] => phytoceramide [Golgi apparatus]
   Genes: Cert1

32. Phytosphingosine Transport, from Golgi to Cytosol (Flippase?) (PHSPHINGStg)
   phytosphingosine [Golgi apparatus] => phytosphingosine [cytosol]

33. Sphinganine Intracellular Transport (SPHGNtg)
   sphinganine c18h40no2 [cytosol] <=> sphinganine [Golgi apparatus]

34. Dihydroceramide Transport, Golgi Apparatus (DHCRMtg)
   dihydroceramide [cytosol] => dihydroceramide [Golgi apparatus]

35. cholesterol efflux (ATP depedent), golgi (CHSTEROLtg)
   atp c10h12n5o13p3 [cytosol] + h2o [cytosol] + chsterol c [Golgi apparatus] => proton [cytosol] + phosphate [cytosol] + adp c10h12n5o10p2 [cytosol] + chsterol c [cytosol]
   Genes: Abca1

36. HMR 1916 (HMR_1916)
   chsterol c [cytosol] <=> chsterol c [Golgi apparatus]
   Genes: Npc1 or Npc2

37. UDP-Gal Golgi transport via CMP antiport (UDPGALtg)
   udpgalactose [cytosol] + ump c9h11n2o9p [Golgi apparatus] <=> ump c9h11n2o9p [cytosol] + udpgalactose [Golgi apparatus]
   Genes: Slc35a2

38. UDPGlcA Golgi transport via UMP antiport (UDPGLCAtg)
   ump c9h11n2o9p [cytosol] + udp-d-glucuronate [Golgi apparatus] <=> udp-d-glucuronate [cytosol] + ump c9h11n2o9p [Golgi apparatus]

39. UDP-Xyl Golgi transport via CMP antiport (UDPXYLtg)
   udp-d-xylose [cytosol] + ump c9h11n2o9p [Golgi apparatus] <=> ump c9h11n2o9p [cytosol] + udp-d-xylose [Golgi apparatus]
   Genes: Slc35b4

40. UDP-GalNAc Golgi transport via CMP antiport (UGALNACtg)
   udp-n-acetyl-d-galactosamine [cytosol] + ump c9h11n2o9p [Golgi apparatus] <=> ump c9h11n2o9p [cytosol] + udp-n-acetyl-d-galactosamine [Golgi apparatus]
   Genes: Slc35a2

41. UDP-GlcNAc Golgi transport via CMP antiport (UGLCNACtg)
   udp-n-acetyl-d-glucosamine [cytosol] + ump c9h11n2o9p [Golgi apparatus] <=> ump c9h11n2o9p [cytosol] + udp-n-acetyl-d-glucosamine [Golgi apparatus]
   Genes: Slc35a3 or Slc35b4 or Slc35d2

Genes: Abcc1, Slc16a13, Cert1, Abca1, Slc35a1, Slc35c1, Slc2a1, Slc50a1, Npc1, Npc2, Arcn1, Cope, Copa, Copb1, Copg2, Copg1, Copb2, Kpna6, Xpo7, Xpo6, Slc35b2, Slc35a2, Slc35b4, Slc35a3, Slc35d2, Acer2, Acer3